blankName (saracardoso/Metabolic_Models): Drug metabolism (part 3 of 4)
Organism: Homo sapiens
572 reactions and 55 genes.

283. exit of 13-O-desmethyl tacrolimus into portal blood
   13-O-desmethyl tacrolimus, 13-DMT or M-I [cytosol] -> 13-O-desmethyl tacrolimus, 13-DMT or M-I [extracellular]
   Evidence: PMID 12676880, 8732283, 12676880 Closed in the default model.

284. oxidation of 4-OH-midazolam to 1,4-Dihydroxy-midazolam in hepatocytes, EC 1.14.13.-, 1.14.14.1
   H+ + NADPH + O2 + 4-OH-midazolam -> H2O + NADP+ + 1,4-Dihydroxy-midazolam  (endoplasmic reticulum)
   Genes: CYP3A5 or CYP3A4
   Evidence: PMID 8689807, 3196361, 8185679, 18256203, 17635335 Closed in the default model.

285. 14HMDZitr
   1,4-Dihydroxy-midazolam [endoplasmic reticulum] -> 1,4-Dihydroxy-midazolam [cytosol] Closed in the default model.

286. efflux of 1,4-Dihydroxy-midazolam into hepatic vein
   1,4-Dihydroxy-midazolam [cytosol] -> 1,4-Dihydroxy-midazolam [extracellular]
   Evidence: PMID 18256203, 7199324 Closed in the default model.

287. oxidation of 1-OH-midazolam to 1,4-Dihydroxy-midazolam in hepatocytes, EC 1.14.13.-, 1.14.14.1
   H+ + NADPH + O2 + 1'-OH-midazolam -> H2O + NADP+ + 1,4-Dihydroxy-midazolam  (endoplasmic reticulum)
   Genes: CYP3A5 or CYP3A4
   Evidence: PMID 8689807, 3196361, 8185679, 18256203, 17635335 Closed in the default model.

288. demthylation of 15-O-desmethyl tacrolimus to 13,15-O-didesmethyl tacrolimus in hepatocytes
   H+ + SAH + 15-DMT or M-III, 15-O-desmethyl tacrolimus -> SAM + 13,15-O-didesmethyl tacrolimus  (endoplasmic reticulum)
   Evidence: PMID 12190331, 7536652, 17965516 Closed in the default model.

289. demethylation of 15-O-desmethyl tacrolimus to 15, 31-O-Didesmethyl-tacrolimus in hepatocytes
   H+ + SAH + 15-DMT or M-III, 15-O-desmethyl tacrolimus -> SAM + 15,31-O-Didesmethyl-tacrolimus  (endoplasmic reticulum)
   Evidence: PMID 12190331, 7536652, 17965516 Closed in the default model.

290. 1531TACRitr
   15,31-O-Didesmethyl-tacrolimus [endoplasmic reticulum] -> 15,31-O-Didesmethyl-tacrolimus [cytosol] Closed in the default model.

291. efflux of 15, 31-O-Didesmethyl-tacrolimus into bile
   ATP [cytosol] + H2O [cytosol] + 15,31-O-Didesmethyl-tacrolimus [cytosol] -> ADP [cytosol] + H+ [cytosol] + Pi [cytosol] + 15,31-O-Didesmethyl-tacrolimus [extracellular]
   Evidence: PMID 10348790, 17965516, 12190331, 7534100 Closed in the default model.

292. exit of 15, 31-O-Didesmethyl-tacrolimus into hepatic vein
   15,31-O-Didesmethyl-tacrolimus [cytosol] -> 15,31-O-Didesmethyl-tacrolimus [extracellular]
   Evidence: PMID 10348790, 17965516, 12190331, 7534100 Closed in the default model.

293. demethylation of 31-O-desmethyl tacrolimus to 15, 31-O-Didesmethyl-tacrolimus in hepatocytes
   H+ + SAH + 31-DMT or M-II, 31-O-desmethyl tacrolimus -> SAM + 15,31-O-Didesmethyl-tacrolimus  (endoplasmic reticulum)
   Evidence: PMID 12190331, 7536652, 17965516 Closed in the default model.

294. demethylation of tacrolimus to 15-O-desmethyl tacrolimus in hepatocytes
   H+ + SAH + Tacrolimus -> SAM + 15-DMT or M-III, 15-O-desmethyl tacrolimus  (endoplasmic reticulum)
   Evidence: PMID 16501005, 12190331, 7536652, 1382896 Closed in the default model.

295. 15DMTitr
   15-DMT or M-III, 15-O-desmethyl tacrolimus [endoplasmic reticulum] -> 15-DMT or M-III, 15-O-desmethyl tacrolimus [cytosol] Closed in the default model.

296. efflux of 15-O-desmethyl tacrolimus into intestinal lumen by ABC transporter
   ATP [cytosol] + H2O [cytosol] + 15-DMT or M-III, 15-O-desmethyl tacrolimus [cytosol] -> ADP [cytosol] + H+ [cytosol] + Pi [cytosol] + 15-DMT or M-III, 15-O-desmethyl tacrolimus [extracellular]
   Evidence: PMID 12190331 Closed in the default model.

297. exit of 15-O-desmethyl tacrolimus into portal blood
   15-DMT or M-III, 15-O-desmethyl tacrolimus [cytosol] -> 15-DMT or M-III, 15-O-desmethyl tacrolimus [extracellular]
   Evidence: PMID 12676880, 8732283, 12676880 Closed in the default model.

298. glucuronidation of 1-OH-midazolam in enterocytes
   UDP-glucuronate + 1'-OH-midazolam -> H+ + UDP + 1'-OH-midazolam-glucuronide  (endoplasmic reticulum)
   Genes: UGT2B4 or UGT2B7 or UGT1A4
   Evidence: PMID 17998299 Closed in the default model.

299. 1HMDGLUCitr
   1'-OH-midazolam-glucuronide [endoplasmic reticulum] -> 1'-OH-midazolam-glucuronide [cytosol] Closed in the default model.

300. oxidation of midazolam to 1-OH-midazolam in hepatocytes, EC 1.14.13.-, 1.14.14.1
   H+ + NADPH + O2 + Midazolam -> H2O + NADP+ + 1'-OH-midazolam  (endoplasmic reticulum)
   Genes: CYP3A5 or CYP3A4
   Evidence: PMID 8689807, 3196361, 8185679, 18256203, 17635335 Closed in the default model.

301. 1OHMDZitr
   1'-OH-midazolam [endoplasmic reticulum] -> 1'-OH-midazolam [cytosol] Closed in the default model.

302. efflux of 1-OH-midazolam into portal blood
   1'-OH-midazolam [cytosol] -> 1'-OH-midazolam [extracellular]
   Evidence: PMID 17498391 Closed in the default model.

303. demethylation of tacrolimus to 31-O-desmethyl tacrolimus in hepatocytes
   H+ + SAH + Tacrolimus -> SAM + 31-DMT or M-II, 31-O-desmethyl tacrolimus  (endoplasmic reticulum)
   Evidence: PMID 16501005, 12190331, 7536652, 1382896 Closed in the default model.

304. 31DMTitr
   31-DMT or M-II, 31-O-desmethyl tacrolimus [endoplasmic reticulum] -> 31-DMT or M-II, 31-O-desmethyl tacrolimus [cytosol] Closed in the default model.

305. efflux of 31-O-desmethyl tacrolimus into intestinal lumen by ABC transporter
   ATP [cytosol] + H2O [cytosol] + 31-DMT or M-II, 31-O-desmethyl tacrolimus [cytosol] -> ADP [cytosol] + H+ [cytosol] + Pi [cytosol] + 31-DMT or M-II, 31-O-desmethyl tacrolimus [extracellular]
   Evidence: PMID 12190331 Closed in the default model.

306. exit of 31-O-desmethyl tacrolimus into portal blood
   31-DMT or M-II, 31-O-desmethyl tacrolimus [cytosol] -> 31-DMT or M-II, 31-O-desmethyl tacrolimus [extracellular]
   Evidence: PMID 12676880, 8732283, 12676880 Closed in the default model.

307. formation of 3,5-dihydrodoil simvastatin, EC 1.14.13.-, 1.14.14.1
   H+ + NADPH + O2 + simvastatin lactone form -> NADP+ + 3',5'-dihydrodiol-simvastatin-lactone form  (endoplasmic reticulum)
   Genes: CYP2D6 or CYP3A5 or CYP2C8 or CYP3A4
   Evidence: PMID 9321523 Closed in the default model.

308. 35DSMVitr
   3',5'-dihydrodiol-simvastatin-lactone form [endoplasmic reticulum] -> 3',5'-dihydrodiol-simvastatin-lactone form [cytosol] Closed in the default model.

309. efflux of 3,5-dihydrodiol-simvastatin-lactone form into bile
   ATP [cytosol] + H2O [cytosol] + 3',5'-dihydrodiol-simvastatin-lactone form [cytosol] -> ADP [cytosol] + H+ [cytosol] + Pi [cytosol] + 3',5'-dihydrodiol-simvastatin-lactone form [extracellular] Closed in the default model.

310. conversion of 3-hydroxy-lovastatin lactone to acid form, EC 3.1.1.2
   H2O + 3''-hydroxy-lovastatin lactone form -> H+ + 3''-hydroxy-lovastatin acid form  (cytosol)
   Genes: PON3
   Evidence: PMID 1929403 Closed in the default model.

311. release of 3-hydroxy-lovastatin acid form into bile
   ATP [cytosol] + H2O [cytosol] + 3''-hydroxy-lovastatin acid form [cytosol] -> ADP [cytosol] + H+ [cytosol] + Pi [cytosol] + 3''-hydroxy-lovastatin acid form [extracellular]
   Evidence: PMID 1929403 Closed in the default model.

312. conversion of 3-hydroxy simvastatin lactone to acid form, EC 3.1.1.2
   H2O + 3'-hydroxy-simvastatin-lactone form -> H+ + 3'-hydroxy-simvastatin-acid form  (cytosol)
   Genes: PON3
   Evidence: PMID 1976071, 9321523 Closed in the default model.

313. efflux of 3-hydroxy-simvastatin-acid form into bile
   ATP [cytosol] + H2O [cytosol] + 3'-hydroxy-simvastatin-acid form [cytosol] -> ADP [cytosol] + H+ [cytosol] + Pi [cytosol] + 3'-hydroxy-simvastatin-acid form [extracellular] Closed in the default model.

314. acid catalyzed rearrangement of 6-beta-hydroxy-simvastatin to 3-hydroxy simvastatin, EC 1.14.13.-, 1.14.14.1
   6'-beta-hydroxy simvastatin lactone -> 3'-hydroxy-simvastatin-lactone form  (endoplasmic reticulum)
   Genes: CYP2D6 or CYP3A5 or CYP2C8 or CYP3A4
   Evidence: PMID 9321523, 9804052, 1976071, 1971563, 15998357, 9217719, 16388406 Closed in the default model.

315. 3HSMVitr
   3'-hydroxy-simvastatin-lactone form [endoplasmic reticulum] -> 3'-hydroxy-simvastatin-lactone form [cytosol] Closed in the default model.

316. oxidation of acetaminophen to 3-OH-acetaminophen in hepatocytes, EC 1.14.13.-
   H+ + NADPH + O2 + acetaminophen/paracetamol -> H2O + NADP+ + 3-hydroxy-acetaminophen  (endoplasmic reticulum)
   Genes: CYP2E1 or CYP2A6
   Evidence: PMID 11095574 Closed in the default model.

317. excretion of 4-beta-OH-gliclazide into bile
   ATP [cytosol] + H2O [cytosol] + 4-beta-OH-gliclazide [cytosol] -> ADP [cytosol] + H+ [cytosol] + Pi [cytosol] + 4-beta-OH-gliclazide [extracellular]
   Evidence: PMID 1794262 Closed in the default model.

318. oxidation of gliclazide to 4-beta-OH-gliclazide in hepatocytes
   H+ + NADPH + O2 + Gliclazide -> H2O + NADP+ + 4-beta-OH-gliclazide  (endoplasmic reticulum)
   Evidence: PMID 18204476, 1794262, 17517049, 8825191, 3984386 Closed in the default model.

319. 4BHGLZitr
   4-beta-OH-gliclazide [endoplasmic reticulum] -> 4-beta-OH-gliclazide [cytosol] Closed in the default model.

320. excretion of 4-beta-OH-gliclazide into hepatic vein
   4-beta-OH-gliclazide [cytosol] -> 4-beta-OH-gliclazide [extracellular]
   Evidence: PMID 8825191 Closed in the default model.

321. efflux of 4-OH-midazolam-glucuronide into hepatic vein
   4-OH-midazolam-glucuronide [cytosol] -> 4-OH-midazolam-glucuronide [extracellular]
   Evidence: PMID 18256203, 7199324 Closed in the default model.

322. glucuronidation of 4-OH-midazolam in enterocytes
   UDP-glucuronate + 4-OH-midazolam -> H+ + UDP + 4-OH-midazolam-glucuronide  (endoplasmic reticulum)
   Genes: UGT2B4 or UGT2B7 or UGT1A4
   Evidence: PMID 8689807, 3196361, 8185679, 18256203, 17998299 Closed in the default model.

323. 4HMDGLUCitr
   4-OH-midazolam-glucuronide [endoplasmic reticulum] -> 4-OH-midazolam-glucuronide [cytosol] Closed in the default model.

324. oxidation of midazolam to 4-OH-midazolam in hepatocytes, EC 1.14.13.-, 1.14.14.1
   H+ + NADPH + O2 + Midazolam -> H2O + NADP+ + 4-OH-midazolam  (endoplasmic reticulum)
   Genes: CYP3A5 or CYP3A4
   Evidence: PMID 8689807, 3196361, 8185679, 18256203, 17635335 Closed in the default model.

325. 4OHMDZitr
   4-OH-midazolam [endoplasmic reticulum] -> 4-OH-midazolam [cytosol] Closed in the default model.

326. efflux of 4-OH-midazolam into hepatic vein
   4-OH-midazolam [cytosol] -> 4-OH-midazolam [extracellular]
   Evidence: PMID 18256203, 7199324 Closed in the default model.

327. glucuronidation of 5-hydroxy-fluvastatin
   UDP-glucuronate + 5-hydroxy-fluvastatin -> H+ + UDP + 5-hydroxy-fluvastatin-glucuronide  (endoplasmic reticulum)
   Evidence: PMID 8104114 Closed in the default model.

328. oxidation of fluvastatin to 5-hydroxy-fluvastatin in hepatocytes, EC 1.14.13.-, 1.14.14.1
   H+ + NADPH + O2 + fluvastatin -> H2O + NADP+ + 5-hydroxy-fluvastatin  (endoplasmic reticulum)
   Genes: CYP2D6 or CYP2C9 or CYP2C8 or CYP3A4
   Evidence: PMID 10064574, 11368292, 8104114, 9804052 Closed in the default model.

329. glucuronidation of 6-hydroxy-fluvastatin
   UDP-glucuronate + 5-hydroxy-fluvastatin -> H+ + UDP + 6-hydroxy-fluvastatin-glucuronide  (endoplasmic reticulum)
   Evidence: PMID 8104114 Closed in the default model.

330. 5OHFVSitr
   5-hydroxy-fluvastatin [endoplasmic reticulum] -> 5-hydroxy-fluvastatin [cytosol] Closed in the default model.

331. efflux of 5-hydroxy-fluvastatin into bile for excretion into faeces
   ATP [cytosol] + H2O [cytosol] + 5-hydroxy-fluvastatin [cytosol] -> ADP [cytosol] + H+ [cytosol] + Pi [cytosol] + 5-hydroxy-fluvastatin [extracellular] Closed in the default model.

332. excretion of 6-alpha-OH-gliclazide into bile
   ATP [cytosol] + H2O [cytosol] + 6-alpha-OH-gliclazide [cytosol] -> ADP [cytosol] + H+ [cytosol] + Pi [cytosol] + 6-alpha-OH-gliclazide [extracellular]
   Evidence: PMID 1794262 Closed in the default model.

333. oxidation of gliclazide to 6-alpha-OH-gliclazide in hepatocytes
   H+ + NADPH + O2 + Gliclazide -> H2O + NADP+ + 6-alpha-OH-gliclazide  (endoplasmic reticulum)
   Evidence: PMID 18204476, 1794262, 17517049, 8825191, 3984386 Closed in the default model.

334. 6AHGLZitr
   6-alpha-OH-gliclazide [endoplasmic reticulum] -> 6-alpha-OH-gliclazide [cytosol] Closed in the default model.

335. excretion of 6-alpha-OH-gliclazide into hepatic vein
   6-alpha-OH-gliclazide [cytosol] -> 6-alpha-OH-gliclazide [extracellular]
   Evidence: PMID 8825191 Closed in the default model.

336. excretion of 6-beta-OH-gliclazide into bile
   ATP [cytosol] + H2O [cytosol] + 6-beta-OH-gliclazide [cytosol] -> ADP [cytosol] + H+ [cytosol] + Pi [cytosol] + 6-beta-OH-gliclazide [extracellular]
   Evidence: PMID 1794262 Closed in the default model.

337. excretion of 6-beta-OH-gliclazide-glucuronide into bile
   ATP [cytosol] + H2O [cytosol] + 6-beta-OH-gliclazide-glucuronide [cytosol] -> ADP [cytosol] + H+ [cytosol] + Pi [cytosol] + 6-beta-OH-gliclazide-glucuronide [extracellular]
   Evidence: PMID 1794262 Closed in the default model.

338. glucuronidation of 6-beta-OH-gliclazide-glucuronide in hepatocytes
   UDP-glucuronate + 6-beta-OH-gliclazide -> H+ + UDP + 6-beta-OH-gliclazide-glucuronide  (endoplasmic reticulum)
   Evidence: PMID 3984386 Closed in the default model.

339. 6BHGLZGLCitr
   6-beta-OH-gliclazide-glucuronide [endoplasmic reticulum] -> 6-beta-OH-gliclazide-glucuronide [cytosol] Closed in the default model.

340. excretion of 6-beta-OH-gliclazide-glucuronide into hepatic vein
   6-beta-OH-gliclazide-glucuronide [cytosol] -> 6-beta-OH-gliclazide-glucuronide [extracellular]
   Evidence: PMID 8825191 Closed in the default model.

341. oxidation of gliclazide to 6-beta-OH-gliclazide in hepatocytes, EC 1.14.13.-, 1.14.14.1
   H+ + NADPH + O2 + Gliclazide -> H2O + NADP+ + 6-beta-OH-gliclazide  (endoplasmic reticulum)
   Genes: CYP2D6 or CYP2C9 or CYP2C8 or CYP2C19
   Evidence: PMID 18204476, 1794262, 17517049, 8825191, 3984386 Closed in the default model.

342. 6BHGLZitr
   6-beta-OH-gliclazide [endoplasmic reticulum] -> 6-beta-OH-gliclazide [cytosol] Closed in the default model.

343. excretion of 6-beta-OH-gliclazide into hepatic vein
   6-beta-OH-gliclazide [cytosol] -> 6-beta-OH-gliclazide [extracellular]
   Evidence: PMID 8825191 Closed in the default model.

344. oxidation of 6-exomethylene simvastatin to 6-beta-hydroxy carboxy simvastatin lactone form, EC 1.14.13.-, 1.14.14.1
   NADPH + 2 O2 + 6'-exomethylene-simvastatin-lactone form -> H2O2 + NADP+ + 6'-beta-carboxy-simvastatin-lactone form  (endoplasmic reticulum)
   Genes: CYP2D6 or CYP3A5 or CYP2C8 or CYP3A4
   Evidence: PMID 9321523, 9804052, 1976071, 1971563, 15998357, 9217719, 16388406 Closed in the default model.

345. oxidation of 6-exomethylene simvastatin to 6-beta-hydroxy methyl simvastatin, EC 1.14.13.-, 1.14.14.1
   H+ + H2O + NADPH + O2 + 6'-exomethylene-simvastatin-lactone form -> H2O2 + NADP+ + 6'-beta-hydroxy-methyl-simvastatin-lactone form  (endoplasmic reticulum)
   Genes: CYP2D6 or CYP3A5 or CYP2C8 or CYP3A4
   Evidence: PMID 9321523, 9804052, 1976071, 1971563, 15998357, 9217719, 16388406 Closed in the default model.

346. conversion of 6-beta-hydroxy simvastatin lactone to acid form, EC 3.1.1.2
   H2O + 6'-beta-hydroxy simvastatin lactone -> H+ + 6'-beta-hydroxy simvastatin acid  (cytosol)
   Genes: PON3
   Evidence: PMID 1976071, 9321523 Closed in the default model.

347. efflux of 6-beta-hydroxy simvastatin acid into bile
   ATP [cytosol] + H2O [cytosol] + 6'-beta-hydroxy simvastatin acid [cytosol] -> ADP [cytosol] + H+ [cytosol] + Pi [cytosol] + 6'-beta-hydroxy simvastatin acid [extracellular] Closed in the default model.

348. oxidation of simvastatin to 6-beta-hydroxy simvastatin, EC 1.14.13.-, 1.14.14.1
   H+ + NADPH + O2 + simvastatin lactone form -> H2O + NADP+ + 6'-beta-hydroxy simvastatin lactone  (endoplasmic reticulum)
   Genes: CYP2D6 or CYP3A5 or CYP2C8 or CYP3A4
   Evidence: PMID 9321523, 9804052, 1976071, 1971563, 15998357, 9217719, 16388406 Closed in the default model.

349. 6HSMVitr
   6'-beta-hydroxy simvastatin lactone [endoplasmic reticulum] -> 6'-beta-hydroxy simvastatin lactone [cytosol] Closed in the default model.

350. oxidation of simvastatin to 6-exomethylene lactone form, EC 1.14.13.-, 1.14.14.1
   H+ + NADPH + O2 + simvastatin lactone form -> 2 H2O + NADP+ + 6'-exomethylene-simvastatin-lactone form  (endoplasmic reticulum)
   Genes: CYP2D6 or CYP3A5 or CYP2C8 or CYP3A4
   Evidence: PMID 9321523, 9804052, 1976071, 1971563, 15998357, 9217719, 16388406 Closed in the default model.

351. oxidation of fluvastatin to 6-hydroxy-fluvastatin in hepatocytes, EC 1.14.13.-
   H+ + NADPH + O2 + fluvastatin -> H2O + NADP+ + 6-hydroxy-fluvastatin  (endoplasmic reticulum)
   Genes: CYP2C9
   Evidence: PMID 10064574, 11368292, 8104114, 9804052 Closed in the default model.

352. excretion of 7-alpha-OH-gliclazide into bile
   ATP [cytosol] + H2O [cytosol] + 7-alpha-OH-gliclazide [cytosol] -> ADP [cytosol] + H+ [cytosol] + Pi [cytosol] + 7-alpha-OH-gliclazide [extracellular]
   Evidence: PMID 1794262 Closed in the default model.

353. oxidation of gliclazide to 7-alpha-OH-gliclazide in hepatocytes
   H+ + NADPH + O2 + Gliclazide -> H2O + NADP+ + 7-alpha-OH-gliclazide  (endoplasmic reticulum)
   Evidence: PMID 18204476, 1794262, 17517049, 8825191, 3984386 Closed in the default model.

354. 7AHGLZitr
   7-alpha-OH-gliclazide [endoplasmic reticulum] -> 7-alpha-OH-gliclazide [cytosol] Closed in the default model.

355. excretion of 7-alpha-OH-gliclazide into hepatic vein
   7-alpha-OH-gliclazide [cytosol] -> 7-alpha-OH-gliclazide [extracellular]
   Evidence: PMID 8825191 Closed in the default model.

356. excretion of 7-beta-OH-gliclazide into bile
   ATP [cytosol] + H2O [cytosol] + 7-beta-OH-gliclazide [cytosol] -> ADP [cytosol] + H+ [cytosol] + Pi [cytosol] + 7-beta-OH-gliclazide [extracellular]
   Evidence: PMID 1794262 Closed in the default model.

357. excretion of 7-beta-OH-gliclazide-glucuronide into bile
   ATP [cytosol] + H2O [cytosol] + 7-beta-OH-gliclazide-glucuronide [cytosol] -> ADP [cytosol] + H+ [cytosol] + Pi [cytosol] + 7-beta-OH-gliclazide-glucuronide [extracellular]
   Evidence: PMID 1794262 Closed in the default model.

358. glucuronidation of 7-beta-OH-gliclazide-glucuronide in hepatocytes
   UDP-glucuronate + 7-beta-OH-gliclazide -> H+ + UDP + 7-beta-OH-gliclazide-glucuronide  (endoplasmic reticulum)
   Evidence: PMID 3984386 Closed in the default model.

359. 7BHGLZGLCitr
   7-beta-OH-gliclazide-glucuronide [endoplasmic reticulum] -> 7-beta-OH-gliclazide-glucuronide [cytosol] Closed in the default model.

360. excretion of 7-beta-OH-gliclazide-glucuronide into hepatic vein
   7-beta-OH-gliclazide-glucuronide [cytosol] -> 7-beta-OH-gliclazide-glucuronide [extracellular]
   Evidence: PMID 8825191 Closed in the default model.

361. oxidation of gliclazide to 7-beta-OH-gliclazide in hepatocytes, EC 1.14.13.-, 1.14.14.1
   H+ + NADPH + O2 + Gliclazide -> H2O + NADP+ + 7-beta-OH-gliclazide  (endoplasmic reticulum)
   Genes: CYP2C9 or CYP2C8 or CYP2C19
   Evidence: PMID 18204476, 1794262, 17517049, 8825191, 3984386 Closed in the default model.

362. 7BHGLZitr
   7-beta-OH-gliclazide [endoplasmic reticulum] -> 7-beta-OH-gliclazide [cytosol] Closed in the default model.

363. excretion of 7-beta-OH-gliclazide into hepatic vein
   7-beta-OH-gliclazide [cytosol] -> 7-beta-OH-gliclazide [extracellular]
   Evidence: PMID 8825191 Closed in the default model.

364. efflux of acetaminophen by P-gp from the enterocytes into lumen, EC 3.6.3.44
   ATP [cytosol] + H2O [cytosol] + acetaminophen/paracetamol [cytosol] -> ADP [cytosol] + H+ [cytosol] + Pi [cytosol] + acetaminophen/paracetamol [extracellular]
   Genes: ABCB1
   Evidence: PMID 16930294, 20955690 Closed in the default model.

365. uptake of acetaminophen by enterocytes
   acetaminophen/paracetamol [extracellular] -> acetaminophen/paracetamol [cytosol]
   Evidence: PMID 8165189, 34689 Closed in the default model.

366. ACMPitr
   acetaminophen/paracetamol [cytosol] -> acetaminophen/paracetamol [endoplasmic reticulum] Closed in the default model.

367. glucuronidation of acetaminophen in hepatocytes, EC 2.4.1.17
   UDP-glucuronate + acetaminophen/paracetamol -> H+ + UDP + Acetaminophen glucuronide  (endoplasmic reticulum)
   Genes: UGT1A6 or UGT1A9 or UGT1A1
   Evidence: PMID 11714888, 11215692 Closed in the default model.

368. ACMPGLUitr
   Acetaminophen glucuronide [endoplasmic reticulum] -> Acetaminophen glucuronide [cytosol] Closed in the default model.

369. efflux of acetaminophen-glucuronide-conjugate from enterocytes into portal blood
   ATP [cytosol] + H2O [cytosol] + Acetaminophen glucuronide [cytosol] -> ADP [cytosol] + H+ [cytosol] + Pi [cytosol] + Acetaminophen glucuronide [extracellular]
   Genes: ABCC3

370. uptake of acetaminophen-glucuronide-conjugate by the hepatocytes
   ATP [cytosol] + H2O [cytosol] + Acetaminophen glucuronide [extracellular] -> ADP [cytosol] + H+ [cytosol] + Pi [cytosol] + Acetaminophen glucuronide [cytosol]
   Genes: ABCC3

371. NAPQIhr
   H+ + NADPH + O2 + acetaminophen/paracetamol -> 2 H2O + NADP+ + NAPQI  (endoplasmic reticulum) Closed in the default model.

372. TMACMPhr
   5 H+ + 6 NADPH + O2 + SAM + NAPQI + PAPS -> 5 H2O + 6 NADP+ + SAH + thiomethyl-conjugate-acetaminophen + PAP  (endoplasmic reticulum) Closed in the default model.

373. PAPitr
   PAP [endoplasmic reticulum] -> PAP [cytosol] Closed in the default model.

374. glucuronidation of thiomethyl-acetaminophen conjugate in hepatocytes
   UDP-glucuronate + thiomethyl-conjugate-acetaminophen -> H+ + UDP + glucuronide-thiomethyl-acetaminophen conjugate  (endoplasmic reticulum)
   Evidence: PMID 1026559 Closed in the default model.

375. formation of thiomethyl-sulphoxide-conjugate of acetaminophen in hepatocytes
   H+ + NADPH + O2 + thiomethyl-conjugate-acetaminophen -> H2O + NADP+ + thiomethyl-sulphoxide-conjugate-acetaminophen  (endoplasmic reticulum)
   Evidence: PMID 11215692 Closed in the default model.

376. glucuronidation of thiomethyl-sulphoxide-conjugate of acetaminophen in hepatocytes
   UDP-glucuronate + thiomethyl-sulphoxide-conjugate-acetaminophen -> H+ + UDP + thiomethyl-sulphoxide-acetaminophen-glucuronide  (endoplasmic reticulum)
   Evidence: PMID 1026559 Closed in the default model.

377. THSACMPitr
   thiomethyl-sulphoxide-conjugate-acetaminophen [endoplasmic reticulum] -> thiomethyl-sulphoxide-conjugate-acetaminophen [cytosol] Closed in the default model.

378. TMACMPitr
   thiomethyl-conjugate-acetaminophen [endoplasmic reticulum] -> thiomethyl-conjugate-acetaminophen [cytosol] Closed in the default model.

379. uptake of acetaminophen by the hepatocytes
   ATP [cytosol] + H2O [cytosol] + acetaminophen/paracetamol [extracellular] -> ADP [cytosol] + H+ [cytosol] + Pi [cytosol] + acetaminophen/paracetamol [cytosol]
   Genes: ABCC3

380. uptake of acetaminophen-glutathione-conjugate into the enterocytes
   acetaminophen-glutathione-conjugate [extracellular] -> acetaminophen-glutathione-conjugate [cytosol]
   Evidence: PMID 533560 Closed in the default model.

381. efflux of acetaminophen-glutathione-conjugate from enterocytes into portal blood
   ATP [cytosol] + H2O [cytosol] + acetaminophen-glutathione-conjugate [cytosol] -> ADP [cytosol] + H+ [cytosol] + Pi [cytosol] + acetaminophen-glutathione-conjugate [extracellular]
   Genes: ABCC3

382. uptake of acetaminophen-glutathione-conjugate by the hepatocytes
   ATP [cytosol] + H2O [cytosol] + acetaminophen-glutathione-conjugate [extracellular] -> ADP [cytosol] + H+ [cytosol] + Pi [cytosol] + acetaminophen-glutathione-conjugate [cytosol]
   Genes: ABCC3

383. ACMPGLUTitr
   acetaminophen-glutathione-conjugate [cytosol] -> acetaminophen-glutathione-conjugate [endoplasmic reticulum] Closed in the default model.

384. ACMPGLUTTRsc
   acetaminophen-glutathione-conjugate -> glutamate + cysteine-conjugate-acetaminophen + glycine  (endoplasmic reticulum) Closed in the default model.

385. GLYitr
   glycine [endoplasmic reticulum] -> glycine [cytosol] Closed in the default model.

386. CYSACMPitr
   cysteine-conjugate-acetaminophen [endoplasmic reticulum] -> cysteine-conjugate-acetaminophen [cytosol] Closed in the default model.

387. acetylation of cysteine-conjugate-acetaminophen in hepatocytes
   acetyl-CoA + cysteine-conjugate-acetaminophen -> CoA + H+ + acetaminophen-mercapturate-conjugate/N-acetyl-cysteine-acetaminophen  (cytosol)
   Evidence: PMID 11215692 Closed in the default model.

388. efflux of acetaminophen-mercapturate-conjugate from enterocytes into portal blood
   ATP [cytosol] + H2O [cytosol] + acetaminophen-mercapturate-conjugate/N-acetyl-cysteine-acetaminophen [cytosol] -> ADP [cytosol] + H+ [cytosol] + Pi [cytosol] + acetaminophen-mercapturate-conjugate/N-acetyl-cysteine-acetaminophen [extracellular]
   Genes: ABCC3

389. uptake of acetaminophen-mercapturate-conjugate by the hepatocytes
   ATP [cytosol] + H2O [cytosol] + acetaminophen-mercapturate-conjugate/N-acetyl-cysteine-acetaminophen [extracellular] -> ADP [cytosol] + H+ [cytosol] + Pi [cytosol] + acetaminophen-mercapturate-conjugate/N-acetyl-cysteine-acetaminophen [cytosol]
   Genes: ABCC3

390. efflux of cysteine-conjugate-acetaminophen into hepatic vein
   ATP [cytosol] + H2O [cytosol] + cysteine-conjugate-acetaminophen [cytosol] -> ADP [cytosol] + H+ [cytosol] + Pi [cytosol] + cysteine-conjugate-acetaminophen [extracellular]
   Evidence: PMID 1026559, 11215692 Closed in the default model.

391. alternative pathway for formation of AM19 from AM1 in hepatocytes, EC 1.14.13.-, 1.14.14.1
   H+ + NADPH + O2 + AM1 (cyclosporine) -> H2O + NADP+ + AM19 (cyclosporine)  (endoplasmic reticulum)
   Genes: CYP3A5 or CYP3A4
   Evidence: PMID 8595701 Closed in the default model.

392. AM19CSitr
   AM19 (cyclosporine) [endoplasmic reticulum] -> AM19 (cyclosporine) [cytosol] Closed in the default model.

393. efflux of AM19-cyclosporine into bile
   ATP [cytosol] + H2O [cytosol] + AM19 (cyclosporine) [cytosol] -> ADP [cytosol] + H+ [cytosol] + Pi [cytosol] + AM19 (cyclosporine) [extracellular]
   Evidence: PMID 8361996, 8595701, 3276417, 1788988 Closed in the default model.

394. efflux of AM19-cyclosporine into hepatic vein
   AM19 (cyclosporine) [cytosol] -> AM19 (cyclosporine) [extracellular]
   Evidence: PMID 8361996, 8595701, 3276417, 1788988 Closed in the default model.

395. oxidation of AM9 to AM19 (cyclosporine) in hepatocytes
   H+ + NADPH + O2 + AM9 (cyclosporine) -> H2O + NADP+ + AM19 (cyclosporine)  (endoplasmic reticulum)
   Evidence: PMID 8361996, 2568911, 10503812 Closed in the default model.

396. demethylation of AM1A to AM1A4N in hepatocytes
   H+ + SAH + AM1A (cyclosporine) -> SAM + AM1A4N (cyclosporine)  (cytosol)
   Evidence: PMID 8361996, 2568911, 10503812 Closed in the default model.

397. efflux of AM1A4N-cyclosporine into bile
   ATP [cytosol] + H2O [cytosol] + AM1A4N (cyclosporine) [cytosol] -> ADP [cytosol] + H+ [cytosol] + Pi [cytosol] + AM1A4N (cyclosporine) [extracellular]
   Evidence: PMID 1788988, 8361996, 8595701, 3276417 Closed in the default model.

398. oxidation of AM1c to AM1Ac in hepatocytes (alternative mechanism)
   O2 + AM1c (cyclosporine) -> H+ + H2O + AM1Ac (cyclosporine)  (endoplasmic reticulum)
   Evidence: PMID 8595701, 8361996 Closed in the default model.

399. formation of AM1A-cyclosporine in hepatocytes
   NADPH + O2 + AM1AL (cyclosporine) -> H2O + NADP+ + AM1A (cyclosporine)  (endoplasmic reticulum)
   Evidence: PMID 8361996, 2568911, 10503812 Closed in the default model.

400. AM1ACSitr
   AM1A (cyclosporine) [endoplasmic reticulum] -> AM1A (cyclosporine) [cytosol] Closed in the default model.

401. efflux of AM1A-cyclosporine into bile
   ATP [cytosol] + H2O [cytosol] + AM1A (cyclosporine) [cytosol] -> ADP [cytosol] + H+ [cytosol] + Pi [cytosol] + AM1A (cyclosporine) [extracellular]
   Evidence: PMID 8361996, 8595701, 3276417, 1788988 Closed in the default model.

402. efflux of AM1A (cyclosporine) into portal blood
   AM1A (cyclosporine) [cytosol] -> AM1A (cyclosporine) [extracellular]
   Evidence: PMID 8849485, 1389941, 8361996, 8595701 Closed in the default model.

403. formation of AM1AL-cyclosporine in hepatocytes
   NADP+ + AM1 (cyclosporine) -> H+ + NADPH + AM1AL (cyclosporine)  (cytosol)
   Evidence: PMID 8361996, 2568911, 10503812 Closed in the default model.

404. efflux of AM1AL-cyclosporine into bile
   ATP [cytosol] + H2O [cytosol] + AM1AL (cyclosporine) [cytosol] -> ADP [cytosol] + H+ [cytosol] + Pi [cytosol] + AM1AL (cyclosporine) [extracellular]
   Evidence: PMID 1788988, 8361996, 8595701, 3276417 Closed in the default model.

405. efflux of AM1AL (cyclosporine) into portal blood
   AM1AL (cyclosporine) [cytosol] -> AM1AL (cyclosporine) [extracellular]
   Evidence: PMID 8849485, 1389941, 8361996, 8595701 Closed in the default model.

406. AM1ALCSitr
   AM1AL (cyclosporine) [cytosol] -> AM1AL (cyclosporine) [endoplasmic reticulum] Closed in the default model.

407. demethylation of AM1c9 to AM1c4N9 in hepatocytes (alternative mechanism)
   H+ + SAH + AM1c9 (cyclosporine) -> SAM + AM1c4N9 (cyclosporine)  (cytosol)
   Evidence: PMID 8595701, 8361996 Closed in the default model.

408. efflux of AM1c4N9-cyclosporine into bile
   ATP [cytosol] + H2O [cytosol] + AM1c4N9 (cyclosporine) [cytosol] -> ADP [cytosol] + H+ [cytosol] + Pi [cytosol] + AM1c4N9 (cyclosporine) [extracellular]
   Evidence: PMID 1788988, 8361996, 8595701, 3276417 Closed in the default model.

409. oxidation of AM1c to AM1c9 in hepatocytes (alternative mechanism)
   H+ + NADPH + O2 + AM1c (cyclosporine) -> H2O + NADP+ + AM1c9 (cyclosporine)  (endoplasmic reticulum)
   Evidence: PMID 8595701, 8361996 Closed in the default model.

410. AM1C9CSitr
   AM1c9 (cyclosporine) [endoplasmic reticulum] -> AM1c9 (cyclosporine) [cytosol] Closed in the default model.

411. efflux of AM1c9-cyclosporine into bile
   ATP [cytosol] + H2O [cytosol] + AM1c9 (cyclosporine) [cytosol] -> ADP [cytosol] + H+ [cytosol] + Pi [cytosol] + AM1c9 (cyclosporine) [extracellular]
   Evidence: PMID 8361996, 8595701, 3276417, 1788988 Closed in the default model.

412. efflux of AM1c9-cyclosporine into hepatic vein
   AM1c9 (cyclosporine) [cytosol] -> AM1c9 (cyclosporine) [extracellular]
   Evidence: PMID 8361996, 8595701, 3276417, 1788988 Closed in the default model.

413. oxidation of cyclosporine to AM1c in hepatocytes
   H+ + NADPH + O2 + cyclosporine -> H2O + NADP+ + AM1c (cyclosporine)  (endoplasmic reticulum)
   Evidence: PMID 8361996, 2568911, 10503812 Closed in the default model.

414. glucuronidation of AM1c in hepatocytes
   UDP-glucuronate + AM1c (cyclosporine) -> H+ + UDP + AM1c-glucuronide (cyclosporine)  (endoplasmic reticulum)
   Evidence: PMID 8361996 Closed in the default model.

415. AM1CCSitr
   AM1c (cyclosporine) [endoplasmic reticulum] -> AM1c (cyclosporine) [cytosol] Closed in the default model.

416. efflux of AM1c-cyclosporine into bile
   ATP [cytosol] + H2O [cytosol] + AM1c (cyclosporine) [cytosol] -> ADP [cytosol] + H+ [cytosol] + Pi [cytosol] + AM1c (cyclosporine) [extracellular]
   Evidence: PMID 8361996, 8595701, 3276417, 1788988 Closed in the default model.

417. efflux of AM1c-cyclosporine into hepatic vein
   AM1c (cyclosporine) [cytosol] -> AM1c (cyclosporine) [extracellular]
   Evidence: PMID 8361996, 8595701, 3276417, 1788988 Closed in the default model.

418. oxidation of cyclosporine to AM1 in hepatocytes, EC 1.14.13.-, 1.14.14.1
   H+ + NADPH + O2 + cyclosporine -> H2O + NADP+ + AM1 (cyclosporine)  (endoplasmic reticulum)
   Genes: CYP3A5 or CYP3A4
   Evidence: PMID 8361996, 2568911, 10503812 Closed in the default model.

419. AM1CSAitr
   AM1 (cyclosporine) [endoplasmic reticulum] -> AM1 (cyclosporine) [cytosol] Closed in the default model.

420. efflux of AM1 (cyclosporine) into portal blood
   AM1 (cyclosporine) [cytosol] -> AM1 (cyclosporine) [extracellular]
   Evidence: PMID 8849485, 1389941, 8361996, 8595701 Closed in the default model.

421. efflux of AM1-cyclosporine into bile
   ATP [cytosol] + H2O [cytosol] + AM1 (cyclosporine) [cytosol] -> ADP [cytosol] + H+ [cytosol] + Pi [cytosol] + AM1 (cyclosporine) [extracellular]
   Evidence: PMID 8361996, 8595701, 3276417, 1788988 Closed in the default model.

422. demethylation of AM9 to AM4N9 in hepatocytes
   H+ + SAH + AM9 (cyclosporine) -> SAM + AM4N9 (cyclosporine)  (cytosol)
   Evidence: PMID 8361996, 2568911, 10503812 Closed in the default model.

423. efflux of AM4N9-cyclosporine into hepatic vein
   AM4N9 (cyclosporine) [cytosol] -> AM4N9 (cyclosporine) [extracellular]
   Evidence: PMID 8361996, 8595701, 3276417, 1788988 Closed in the default model.